# Type I polyketide structures - Streptomyces sp. PBH53
KEGG pathway stpb01052
Organism: Streptomyces sp. PBH53 (Prokaryotes > Bacteria > Actinomycetota > Streptomyces)
Derived from the reference map by orthology, which does not show that the pathway is active here.
Class: Metabolism > Metabolism of terpenoids and polyketides

## Genes
- QR97_26060: hypothetical protein [K15466]
- QR97_34405: 3-amino-5-hydroxybenzoic acid synthase [K15466]
- QR97_14580: AMP-dependent synthetase [K15670; EC 6.2.1.74]
- QR97_14585: beta-ketoacyl synthase [K15671]
- QR97_26065: hypothetical protein [K15671]
- QR97_34415: hypothetical protein [K15671]
- QR97_34410: polyketide synthase [K15673]
- QR97_26140: 3-(3-hydroxyphenyl)propionate hydroxylase [K16022]
